# Biosynthesis of unsaturated fatty acids - Acinetobacter baumannii TYTH-1
KEGG pathway abh01040
Organism: Acinetobacter baumannii TYTH-1 (Prokaryotes > Bacteria > other Gammaproteobacteria > Acinetobacter)
Genes are placed on KEGG's reference pathway by orthology. The organism may not use every step.
Class: Metabolism > Lipid metabolism

Reactions
  Palmitoyl-CoA => Hexadecanoic acid. Palmitoyl-CoA + H2O <=> CoA + Hexadecanoic acid (R01274, EC 3.1.2.2, 3.1.2.20, 3.1.2.-). Catalysed by acyl-CoA thioesterase I: M3Q_1283; acyl-CoA thioesterase II: M3Q_3520; acyl-CoA thioesterase: M3Q_3413.
  Stearoyl-CoA => Oleoyl-CoA. Stearoyl-CoA + 2 Ferrocytochrome b5 + Oxygen + 2 H+ <=> Oleoyl-CoA + 2 Ferricytochrome b5 + 2 H2O (R02222, EC 1.14.19.1). Catalysed by stearoyl-CoA desaturase (Delta-9 desaturase): M3Q_3366.
  Links Stearoyl-CoA and Oleoyl-CoA. Stearoyl-CoA + NADPH + H+ + Oxygen <=> Oleoyl-CoA + NADP+ + 2 H2O (R12048, EC 1.14.19.-). Catalysed by NADPH-dependent stearoyl-CoA 9-desaturase: M3Q_272, M3Q_2969; stearoyl-CoA 9-desaturase NADPH oxidoreductase: M3Q_271, M3Q_2970.
  Palmitoyl-CoA => Palmitoleoyl-CoA. Palmitoyl-CoA + 2 Ferrocytochrome b5 + Oxygen + 2 H+ <=> Palmitoleoyl-CoA + 2 Ferricytochrome b5 + 2 H2O (R12173, EC 1.14.19.1). Catalysed by stearoyl-CoA desaturase (Delta-9 desaturase): M3Q_3366.
